# Cardiolipin Biosynthesis CL(i-14:0/20:0/i-20:0/a-25:0) (SMP0329268, PW334960)

Organism: Mus musculus
Category: Metabolite Pathway / Metabolic
Propagated by homology from PW248072

## Description
Cardiolipin (CL) is an important component of the inner mitochondrial membrane where it constitutes about 20% of the total lipid composition. It is essential for the optimal function of numerous enzymes that are involved in mitochondrial energy metabolism (Wikipedia). Cardiolipin biosynthesis occurs mainly in the mitochondria, but there also exists an alternative synthesis route for CDP-diacylglycerol that takes place in the endoplasmic reticulum. This second route may supplement this pathway. All membrane-localized enzymes are coloured dark green in the image. First, dihydroxyacetone phosphate (or glycerone phosphate) from glycolysis is used by the cytosolic enzyme glycerol-3-phosphate dehydrogenase [NAD(+)] to synthesize sn-glycerol 3-phosphate. Second, the mitochondrial outer membrane enzyme glycerol-3-phosphate acyltransferase esterifies an acyl-group to the sn-1 position of sn-glycerol 3-phosphate to form 1-acyl-sn-glycerol 3-phosphate (lysophosphatidic acid or LPA). Third, the enzyme 1-acyl-sn-glycerol-3-phosphate acyltransferase converts LPA into phosphatidic acid (PA or 1,2-diacyl-sn-glycerol 3-phosphate) by esterifying an acyl-group to the sn-2 position of the glycerol backbone. PA is then transferred to the inner mitochondrial membrane to continue cardiolipin synthesis. Fourth, magnesium-dependent phosphatidate cytidylyltransferase catalyzes the conversion of PA into CDP-diacylglycerol. Fifth, CDP-diacylglycerol--glycerol-3-phosphate 3-phosphatidyltransferase synthesizes phosphatidylglycerophosphate (PGP). Sixth, phosphatidylglycerophosphatase and protein-tyrosine phosphatase dephosphorylates PGP to form phosphatidylglycerol (PG). Last, cardiolipin synthase catalyzes the synthesis of cardiolipin by transferring a phosphatidyl group from a second CDP-diacylglycerol to PG. It requires a divalent metal cation cofactor.

## Reactions among these elements
1. Dihydroxyacetone phosphate + NADH => Glycerol 3-phosphate + NAD; enzyme: Glycerol-3-phosphate dehydrogenase [NAD(+)], cytoplasmic (Gpd1)
2. Isotetradecanoyl-CoA + Glycerol 3-phosphate => Coenzyme A + LysoPA(i-14:0/0:0); enzyme: Glycerol-3-phosphate acyltransferase

## Proteins
Glycerol-3-phosphate dehydrogenase [NAD(+)], cytoplasmic (Gpd1, P13707); Glycerol-3-phosphate dehydrogenase [NAD(+)], cytoplasmic (Gpd1, Q5DTS5); 1-Acyl-sn-glycerol-3-phosphate acyltransferase epsilon (Agpat5, Q9D1E8); 1-acyl-sn-glycerol-3-phosphate acyltransferase epsilon (Agpat5, Q8CGN6); Phosphatidate cytidylyltransferase 2 (Cds2, Q99L43); Phosphatidate cytidylyltransferase 2 (Cds2, Q6NSU1); CDP-diacylglycerol--glycerol-3-phosphate 3-phosphatidyltransferase, mitochondrial (Pgs1, Q8BHF7); CDP-diacylglycerol--glycerol-3-phosphate 3-phosphatidyltransferase, mitochondrial (Pgs1, Q8R4R7); Phosphatidylglycerophosphatase and protein-tyrosine phosphatase 1 (Ptpmt1, Q66GT5); Phosphatidylglycerophosphatase and protein-tyrosine phosphatase 1 (Ptpmt1, Q9D622); Glycerol-3-phosphate acyltransferase; Cardiolipin synthase

## Genes in the diagram
Gpam, Crls1

## Metabolites
CDP-DG(i-20:0/a-25:0); Coenzyme A; Cytidine monophosphate; Cytidine triphosphate; Dihydroxyacetone phosphate; Eicosanoyl-CoA; Glycerol 3-phosphate; Hydrogen Ion; Isotetradecanoyl-CoA; LysoPA(i-14:0/0:0); NAD; NADH; PG(16:0/16:0); Phosphate; Pyrophosphate; Water

## References
PMID 3027100, PMID 3755721, PMID 3015943, PMID 1721057, PMID 16682971, PMID 16141072